One subsystem of 1262889.0 (lanl/friendlyNets), a genome-scale metabolic model of Eubacterium sp. CAG:38: 6 reactions and 6 genes.
The model file names no subsystems; reactions are grouped by the subsystem or pathway that their identifiers have in BiGG, VMH, KEGG or MetaCyc, so a group may be only a fragment of its pathway.

reaction | equation | compartment | EC | gene rule | PMID
(S)-malate hydro-lyase (fumarate-forming) | L-Malate <=> H2O + Fumarate | cytosol | 4.2.1.2 | CDE37071.1 or CDE37070.1 | -
Isocitrate:NADP+ oxidoreductase (decarboxylating) | Isocitrate + NADP <=> NADPH + H+ + Oxalosuccinate | cytosol | 1.1.1.42 | CDE35119.1 | -
oxalosuccinate carboxy-lyase (2-oxoglutarate-forming) | Oxalosuccinate + H+ => 2-Oxoglutarate + CO2 | cytosol | 1.1.1.42, 4.1.1.- | CDE35119.1 | -
isocitrate hydro-lyase (cis-aconitate-forming) | Isocitrate <=> cis-Aconitate + H2O | cytosol | 4.2.1.3 | CDE36809.1 | -
citrate hydro-lyase (cis-aconitate-forming) | Citrate <=> H2O + cis-Aconitate | cytosol | 4.2.1.3, 4.2.1.4 | CDE36809.1 | -
acetyl-CoA:oxaloacetate C-acetyltransferase (thioester-hydrolysing) | H2O + Acetyl-CoA + Oxaloacetate => CoA + H+ + Citrate | cytosol | 2.3.3.1, 2.3.3.16, 2.3.3.3 | CDE36997.1 or CDE35239.1 | -

Genes: CDE35119.1, CDE37071.1, CDE37070.1, CDE36809.1, CDE36997.1, CDE35239.1

Subsystem: Citrate cycle (TCA cycle)